One subsystem of . (ModelSEED/MicrobiomeNotebooks), a genome-scale metabolic model of Faecalibacterium prausnitzii: 6 reactions and 8 genes.
The model file names no subsystems; reactions are grouped by the subsystem or pathway that their identifiers have in BiGG, VMH, KEGG or MetaCyc, so a group may be only a fragment of its pathway.

- 2 Cytochrome c3+ + L-Lactate <=> Pyruvate + 2 H+ + 2 Cytochrome c2+ in the cytosol. (S)-Lactate:ferricytochrome-c 2-oxidoreductase (EC 1.1.2.3), encoded by FNMBCG_04865.
- ATP + Phosphate + Pyruvate => PPi + AMP + Phosphoenolpyruvate + 2 H+ in the cytosol. ATP:pyruvate,phosphate phosphotransferase (EC 2.7.9.1), encoded by FNMBCG_01295.
- H2O + CO2 + Phosphoenolpyruvate => Phosphate + Oxaloacetate + H+ in the cytosol. phosphate:oxaloacetate carboxy-lyase (adding phosphate;phosphoenolpyruvate-forming) (EC 4.1.1.31), no gene assigned.
- Oxaloacetate + H+ => CO2 + Pyruvate in the cytosol. oxaloacetate carboxy-lyase (pyruvate-forming) (EC 1.1.1.38, 1.1.1.40, 4.1.1.112), encoded by FNMBCG_06820 and (FNMBCG_05305 or FNMBCG_08885) and FNMBCG_05310.
- CoA + Pyruvate => Acetyl-CoA + Formate in the cytosol. Acetyl-CoA:formate C-acetyltransferase (EC 2.3.1.54), encoded by FNMBCG_11920.
- NADP + L-Malate => NADPH + CO2 + Pyruvate in the cytosol. (S)-Malate:NADP+ oxidoreductase(oxaloacetate-decarboxylating) (EC 1.1.1.40), encoded by FNMBCG_02930.

Genes: FNMBCG_06820, FNMBCG_05305, FNMBCG_08885, FNMBCG_05310, FNMBCG_04865, FNMBCG_01295, FNMBCG_02930, FNMBCG_11920

Subsystem: Pyruvate metabolism